One subsystem of AGORA2 Escherichia coli KTE71, a genome-scale metabolic model of Escherichia coli KTE71, version 2.01: 18 reactions and 28 genes.

1. 5-Hydroxy-L-Tryptophan Decarboxy-Lyase, EC 4.1.1.28
   5-hydroxy-L-tryptophan + H+ => CO2 + Serotonin  (cytosol)
   Genes: A1UE_RS00080 or WP_001005586.1

2. 5-Hydroxykynurenamine Decarboxy-Lyase, EC 4.1.1.28
   5-hydroxykynurenine + H+ => 5-Hydroxykynurenamine + CO2  (cytosol)
   Genes: A1UE_RS00080 or WP_001005586.1

3. Acetyl Coenzyme A C-Acetyltransferase, EC 2.3.1.9
   2 Acetyl-CoA <=> Acetoacetyl-CoA + CoA  (cytosol)
   Genes: (A1UE_RS00630 or WP_000531952.1 or A1UE_RS09030 or WP_000438725.1 or A1UE_RS08445) or (A1UE_RS00630 or A1UE_RS05580 or WP_000786547.1 or A1UE_RS09030 or A1UE_RS08445 or WP_000656030.1)

4. anthranilate synthase, EC 4.1.3.27
   chorismate + L-glutamine => anthranilate + L-glutamate + H+ + Pyruvate  (cytosol)
   Genes: 1182678.3.1859_1.peg or 1182678.3.2713_1.peg

5. anthranilate phosphoribosyltransferase, EC 2.4.2.18
   anthranilate + 5-Phospho-alpha-D-ribose 1-diphosphate => Diphosphate + N-(5-Phospho-D-ribosyl)anthranilate  (cytosol)
   Genes: 1182678.3.1858_5.peg

6. phosphoribosylanthranilate isomerase, EC 5.3.1.24
   N-(5-Phospho-D-ribosyl)anthranilate <=> 1-(2-Carboxyphenylamino)-1-deoxy-D-ribulose 5-phosphate  (cytosol)
   Genes: 1182678.3.1857_9_6.peg

7. indole-3-glycerol-phosphate synthase, EC 4.1.1.48
   1-(2-Carboxyphenylamino)-1-deoxy-D-ribulose 5-phosphate + H+ => C-(3-Indolyl)-glycerol 3-phosphate + CO2 + H2O  (cytosol)
   Genes: 1182678.3.1857_9_6.peg

8. tryptophan synthase (indoleglycerol phosphate), EC 4.2.1.20
   C-(3-Indolyl)-glycerol 3-phosphate + L-serine => Glyceraldehyde 3-phosphate + H2O + L-tryptophan  (cytosol)
   Genes: 1182678.3.1855_10.peg or 1182678.3.1856_11.peg

9. (1S,2R)-1-C-(indol-3-yl)glycerol 3-phosphate, EC 4.2.1.20
   C-(3-Indolyl)-glycerol 3-phosphate <=> Glyceraldehyde 3-phosphate + Indole  (cytosol)
   Genes: (A1UE_RS14625 and A1UE_RS14620) or A1UE_RS19780

10. tryptophan synthase (indole), EC 4.2.1.122, 4.2.1.20
   Indole + L-serine => H2O + L-tryptophan  (cytosol)
   Genes: (A1UE_RS14625 and A1UE_RS14620) or A1UE_RS19780

11. L-Tryptophan Decarboxy-Lyase, EC 4.1.1.28
   H+ + L-tryptophan => CO2 + Tryptamine  (cytosol)
   Genes: A1UE_RS00080 or WP_001005586.1

12. Tryptophan 2-monooxygenase, EC 1.13.12.3
   O2 + L-tryptophan => CO2 + H2O + Indole-3-acetamide  (cytosol)

13. Tryptophanase (L-tryptophan) irreversible
   H2O + L-tryptophan => Indole + Ammonium + Pyruvate  (cytosol)

14. anthranilate synthase 2, EC 4.1.3.27
   chorismate + Ammonium => anthranilate + H2O + H+ + Pyruvate  (cytosol)
   Genes: (A1UE_RS14605 and A1UE_RS14610) or (A1UE_RS19900 or WP_000052206.1)

15. 5-(2-Formylethyl)-4,6-dihydroxypicolinate: NADP+ Oxidoreductase
   5-(beta-Formylethyl)-4,6-dihydroxypicolinate + H2O + NADP+ <=> 5-(beta-Carboxyethyl)-4,6-dihydroxypicolinate + 2 H+ + NADPH  (cytosol)
   Genes: WP_000799956.1 or A1UE_RS02760

16. 5-(2-Formylethyl)-4,6-dihydroxypicolinate: NAD+ Oxidoreductase
   5-(beta-Formylethyl)-4,6-dihydroxypicolinate + H2O + NAD+ <=> 5-(beta-Carboxyethyl)-4,6-dihydroxypicolinate + 2 H+ + NADH  (cytosol)
   Genes: A1UE_RS02760 or WP_000799956.1

17. Catalase, EC 1.11.1.6
   2 3-hydroxyanthranilate + 4 O2 => Cinnavalininate + 2 Hydrogen peroxide + 4 H+ + 2 superoxide  (cytosol)
   Genes: A1UE_RS00145 or A1UE_RS11820

18. Picolinic Acid Decarboxylase, EC 4.1.1.45
   cis,cis-2-amino-3-(3-oxoprop-1-enyl)but-2-enedioate + H+ => 2-aminomuconate 6-semialdehyde(1-) + CO2  (cytosol)
   Genes: WP_001265681.1

Subsystem: Tryptophan metabolism